AGORA2 Shigella flexneri K 218: Transport, periplasmatic (part 4 of 5)
Organism: Shigella flexneri K 218
1046 reactions.

624. potassium diffusion extracellular to periplasm
   potassium [extracellular space] <-> potassium [periplasm]

625. potassium transport via uniport reversible (facilitated diffusion), periplasmatic
   potassium [periplasm] <-> potassium [cytosol]

626. potassium proton antiporter irreversible, periplasmatic
   H+ [periplasm] + potassium [cytosol] -> H+ [cytosol] + potassium [periplasm]

627. D-lactate diffusion extracellular to periplasm
   D-lactate [extracellular space] <-> D-lactate [periplasm]

628. D-Lactate Transport via Proton Symport, periplasmatic
   H+ [periplasm] + D-lactate [periplasm] <-> H+ [cytosol] + D-lactate [cytosol]

629. L-lactate diffusion extracellular to periplasm
   L-lactate [extracellular space] <-> L-lactate [periplasm]

630. L-Lactate Reversible Transport via Proton Symport, periplasmatic
   H+ [periplasm] + L-lactate [periplasm] <-> H+ [cytosol] + L-lactate [cytosol]

631. L-cysteate(1-) diffusion extracellular to periplasm
   L-cysteate(1-) [extracellular space] <-> L-cysteate(1-) [periplasm]

632. L-cysteate transport via ABC system, periplasmatic
   L-cysteate(1-) [periplasm] + ATP [cytosol] + H2O [cytosol] -> L-cysteate(1-) [cytosol] + ADP [cytosol] + H+ [cytosol] + phosphate [cytosol]

633. L-leucine diffusion extracellular to periplasm
   L-leucine [extracellular space] <-> L-leucine [periplasm]

634. L-leucine transport via ABC system, periplasmatic
   ATP [cytosol] + H2O [cytosol] + L-leucine [periplasm] -> ADP [cytosol] + H+ [cytosol] + L-leucine [cytosol] + phosphate [cytosol]

635. L-leucine reversible transport via proton symport, periplasmatic
   H+ [periplasm] + L-leucine [periplasm] <-> H+ [cytosol] + L-leucine [cytosol]

636. Transport of L-Leucine via Sodium Symport, periplasmatic
   L-leucine [periplasm] + Sodium [periplasm] -> L-leucine [cytosol] + Sodium [cytosol]

637. beta-glucuronidase reaction product export Losartan-E3174/ losartan-M6, periplasmatic
   Losartan-E3174/ losartan-M6 [cytosol] -> Losartan-E3174/ losartan-M6 [periplasm]

638. Losartan-E3174/ losartan-M6 diffusion extracellular to periplasm
   Losartan-E3174/ losartan-M6 [extracellular space] <-> Losartan-E3174/ losartan-M6 [periplasm]

639. Losartan-N1-glucuronide diffusion extracellular to periplasm
   Losartan-N1-glucuronide [extracellular space] <-> Losartan-N1-glucuronide [periplasm]

640. Glucuronate transport in via proton symport Losartan-N1-glucuronide, periplasmatic
   H+ [periplasm] + Losartan-N1-glucuronide [periplasm] -> H+ [cytosol] + Losartan-N1-glucuronide [cytosol]

641. Losartan-M4 (glucuronide derivative) diffusion extracellular to periplasm
   Losartan-M4 (glucuronide derivative) [extracellular space] <-> Losartan-M4 (glucuronide derivative) [periplasm]

642. Glucuronate transport in via proton symport Losartan-M4 (glucuronide derivative), periplasmatic
   H+ [periplasm] + Losartan-M4 (glucuronide derivative) [periplasm] -> H+ [cytosol] + Losartan-M4 (glucuronide derivative) [cytosol]

643. Losartan-N2-glucuronide / Losartan-M7 diffusion extracellular to periplasm
   Losartan-N2-glucuronide / Losartan-M7 [extracellular space] <-> Losartan-N2-glucuronide / Losartan-M7 [periplasm]

644. Glucuronate transport in via proton symport Losartan-N2-glucuronide / Losartan-M7, periplasmatic
   H+ [periplasm] + Losartan-N2-glucuronide / Losartan-M7 [periplasm] -> H+ [cytosol] + Losartan-N2-glucuronide / Losartan-M7 [cytosol]

645. beta-glucuronidase reaction product export Losartan, periplasmatic
   Losartan [cytosol] -> Losartan [periplasm]

646. Losartan diffusion extracellular to periplasm
   Losartan [extracellular space] <-> Losartan [periplasm]

647. L-lysine diffusion extracellular to periplasm
   L-lysine [extracellular space] <-> L-lysine [periplasm]

648. L-lysine transport out via proton antiport (cytoplasm to extracellular), periplasmatic
   H+ [periplasm] + L-lysine [cytosol] -> H+ [cytosol] + L-lysine [periplasm]

649. Maltohexaose diffusion extracellular to periplasm
   Maltohexaose [extracellular space] <-> Maltohexaose [periplasm]

650. maltohexaose transport via ABC system, periplasmatic
   ATP [cytosol] + H2O [cytosol] + Maltohexaose [periplasm] -> ADP [cytosol] + H+ [cytosol] + Maltohexaose [cytosol] + phosphate [cytosol]

651. maltotriose diffusion extracellular to periplasm
   maltotriose [extracellular space] <-> maltotriose [periplasm]

652. Maltotriose transport via ABC system, periplasmatic, EC 3.6.3
   ATP [cytosol] + H2O [cytosol] + maltotriose [periplasm] -> ADP [cytosol] + H+ [cytosol] + maltotriose [cytosol] + phosphate [cytosol]

653. Maltose diffusion extracellular to periplasm
   Maltose [extracellular space] <-> Maltose [periplasm]

654. maltose transport via ABC system, periplasmatic, EC 3.6.3.19
   ATP [cytosol] + H2O [cytosol] + Maltose [periplasm] -> ADP [cytosol] + H+ [cytosol] + Maltose [cytosol] + phosphate [cytosol]

655. maltose transport via PEP:Pyr PTS, periplasmatic
   Maltose [periplasm] + Phosphoenolpyruvate [cytosol] -> Maltose 6-phosphate [cytosol] + Pyruvate [cytosol]

656. (S)-malate(2-) diffusion extracellular to periplasm
   L-malate [extracellular space] <-> L-malate [periplasm]

657. Malate transport via proton symport (2 H), periplasmatic
   2 H+ [periplasm] + L-malate [periplasm] -> 2 H+ [cytosol] + L-malate [cytosol]

658. D-Mannose 6-phosphate diffusion extracellular to periplasm
   D-Mannose 6-phosphate [extracellular space] <-> D-Mannose 6-phosphate [periplasm]

659. Mannose-6-phosphate transport via phosphate antiport, periplasmatic
   D-Mannose 6-phosphate [periplasm] + 2 phosphate [cytosol] -> D-Mannose 6-phosphate [cytosol] + 2 phosphate [periplasm]

660. mannotriose (beta-1,4) diffusion extracellular to periplasm
   mannotriose (beta-1,4) [extracellular space] <-> mannotriose (beta-1,4) [periplasm]

661. mannotriose transport via ABC transporter, periplasmatic
   ATP [cytosol] + H2O [cytosol] + mannotriose (beta-1,4) [periplasm] -> ADP [cytosol] + H+ [cytosol] + mannotriose (beta-1,4) [cytosol] + phosphate [cytosol]

662. D-Mannose diffusion extracellular to periplasm
   D-Mannose [extracellular space] <-> D-Mannose [periplasm]

663. D-mannose transport via PEP:Pyr PTS, periplasmatic
   D-Mannose [periplasm] + Phosphoenolpyruvate [cytosol] -> D-Mannose 6-phosphate [cytosol] + Pyruvate [cytosol]

664. Midazolam-Glucuronide diffusion extracellular to periplasm
   Midazolam-Glucuronide [extracellular space] <-> Midazolam-Glucuronide [periplasm]

665. Glucuronate transport in via proton symport Midazolam-glucuronide, periplasmatic
   H+ [periplasm] + Midazolam-Glucuronide [periplasm] -> H+ [cytosol] + Midazolam-Glucuronide [cytosol]

666. Midazolam Glucuronide diffusion extracellular to periplasm
   Midazolam Glucuronide [extracellular space] <-> Midazolam Glucuronide [periplasm]

667. Glucuronate transport in via proton symport Midazolam Glucuronide, periplasmatic
   H+ [periplasm] + Midazolam Glucuronide [periplasm] -> H+ [cytosol] + Midazolam Glucuronide [cytosol]

668. beta-glucuronidase reaction product export Midazolam, periplasmatic
   Midazolam [cytosol] -> Midazolam [periplasm]

669. Midazolam diffusion extracellular to periplasm
   Midazolam [extracellular space] <-> Midazolam [periplasm]

670. Melibiose diffusion extracellular to periplasm
   Melibiose [extracellular space] <-> Melibiose [periplasm]

671. Melibiose transport in via symport, reversible, periplasmatic
   H+ [periplasm] + Melibiose [periplasm] <-> H+ [cytosol] + Melibiose [cytosol]

672. methanol diffusion extracellular to periplasm
   methanol [extracellular space] <-> methanol [periplasm]

673. Methanol Diffusion, periplasmatic
   methanol [periplasm] <-> methanol [cytosol]

674. L-methionyl-L-alanine diffusion extracellular to periplasm
   L-methionyl-L-alanine [extracellular space] <-> L-methionyl-L-alanine [periplasm]

675. L-methionyl-L-alanine transport via ABC system, periplasmatic
   ATP [cytosol] + H2O [cytosol] + L-methionyl-L-alanine [periplasm] -> ADP [cytosol] + H+ [cytosol] + L-methionyl-L-alanine [cytosol] + phosphate [cytosol]

676. L-methionine-R-sulfoxide diffusion extracellular to periplasm
   L-methionine-R-sulfoxide [extracellular space] <-> L-methionine-R-sulfoxide [periplasm]

677. L-methionine R-oxide transport via ABC system, periplasmatic
   ATP [cytosol] + H2O [cytosol] + L-methionine-R-sulfoxide [periplasm] -> ADP [cytosol] + H+ [cytosol] + L-methionine-R-sulfoxide [cytosol] + phosphate [cytosol]

678. L-Methionine Sulfoxide diffusion extracellular to periplasm
   L-Methionine Sulfoxide [extracellular space] <-> L-Methionine Sulfoxide [periplasm]

679. L-methionine S-oxide transport via ABC system, periplasmatic
   ATP [cytosol] + H2O [cytosol] + L-Methionine Sulfoxide [periplasm] -> ADP [cytosol] + H+ [cytosol] + L-Methionine Sulfoxide [cytosol] + phosphate [cytosol]

680. D-Methionine diffusion extracellular to periplasm
   D-Methionine [extracellular space] <-> D-Methionine [periplasm]

681. D-methionine transport via ABC system, periplasmatic
   ATP [cytosol] + H2O [cytosol] + D-Methionine [periplasm] -> ADP [cytosol] + H+ [cytosol] + D-Methionine [cytosol] + phosphate [cytosol]

682. L-methionine diffusion extracellular to periplasm
   L-methionine [extracellular space] <-> L-methionine [periplasm]

683. L-methionine transport via ABC system, periplasmatic
   ATP [cytosol] + H2O [cytosol] + L-methionine [periplasm] -> ADP [cytosol] + H+ [cytosol] + L-methionine [cytosol] + phosphate [cytosol]

684. magnesium diffusion extracellular to periplasm
   magnesium [extracellular space] <-> magnesium [periplasm]

685. magnesium transport via ABC system, periplasmatic
   ATP [cytosol] + H2O [cytosol] + magnesium [periplasm] -> ADP [cytosol] + H+ [cytosol] + magnesium [cytosol] + phosphate [cytosol]

686. magnesium transport in/out via permease (no H+), periplasmatic
   magnesium [cytosol] <-> magnesium [periplasm]

687. Misonidazole Glucuronide diffusion extracellular to periplasm
   Misonidazole Glucuronide [extracellular space] <-> Misonidazole Glucuronide [periplasm]

688. Glucuronate transport in via proton symport Misonidazole Glucuronide, periplasmatic
   H+ [periplasm] + Misonidazole Glucuronide [periplasm] -> H+ [cytosol] + Misonidazole Glucuronide [cytosol]

689. beta-glucuronidase reaction product export Misonidazole, periplasmatic
   Misonidazole [cytosol] -> Misonidazole [periplasm]

690. Misonidazole diffusion extracellular to periplasm
   Misonidazole [extracellular space] <-> Misonidazole [periplasm]

691. Menaquinone Secretion/ Uptake (Menaquinone 8), periplasmatic
   Menaquinone 8 [cytosol] <-> Menaquinone 8 [periplasm]

692. Menaquinone 8 diffusion extracellular to periplasm
   Menaquinone 8 [extracellular space] <-> Menaquinone 8 [periplasm]

693. Mn2+ diffusion extracellular to periplasm
   Mn2+ [extracellular space] <-> Mn2+ [periplasm]

694. manganese transport via ABC system, periplasmatic
   ATP [cytosol] + H2O [cytosol] + Mn2+ [periplasm] -> ADP [cytosol] + H+ [cytosol] + Mn2+ [cytosol] + phosphate [cytosol]

695. manganese transport in via proton symport, periplasmatic
   H+ [periplasm] + Mn2+ [periplasm] -> H+ [cytosol] + Mn2+ [cytosol]

696. D-Mannitol diffusion extracellular to periplasm
   D-Mannitol [extracellular space] <-> D-Mannitol [periplasm]

697. mannitol transport via PEP:Pyr PTS, periplasmatic
   D-Mannitol [periplasm] + Phosphoenolpyruvate [cytosol] -> D-Mannitol 1-phosphate [cytosol] + Pyruvate [cytosol]

698. 3-(n-Morpholino)Propanesulfonic Acid diffusion extracellular to periplasm
   3-(n-Morpholino)Propanesulfonic Acid [extracellular space] <-> 3-(n-Morpholino)Propanesulfonic Acid [periplasm]

699. MOPS transport via ABC system, periplasmatic
   ATP [cytosol] + H2O [cytosol] + 3-(n-Morpholino)Propanesulfonic Acid [periplasm] -> ADP [cytosol] + H+ [cytosol] + 3-(n-Morpholino)Propanesulfonic Acid [cytosol] + phosphate [cytosol]

700. Morphine 3-Glucuronide diffusion extracellular to periplasm
   Morphine 3-Glucuronide [extracellular space] <-> Morphine 3-Glucuronide [periplasm]

701. Glucuronate transport in via proton symport Morphine 3-Glucuronide, periplasmatic
   H+ [periplasm] + Morphine 3-Glucuronide [periplasm] -> H+ [cytosol] + Morphine 3-Glucuronide [cytosol]

702. Morphine 6-Glucuronide diffusion extracellular to periplasm
   Morphine 6-Glucuronide [extracellular space] <-> Morphine 6-Glucuronide [periplasm]

703. Glucuronate transport in via proton symport Morphine 6-Glucuronide, periplasmatic
   H+ [periplasm] + Morphine 6-Glucuronide [periplasm] -> H+ [cytosol] + Morphine 6-Glucuronide [cytosol]

704. beta-glucuronidase reaction product export Morphine, periplasmatic
   Morphine [cytosol] -> Morphine [periplasm]

705. Morphine diffusion extracellular to periplasm
   Morphine [extracellular space] <-> Morphine [periplasm]

706. methanesulfonate diffusion extracellular to periplasm
   methanesulfonate [extracellular space] <-> methanesulfonate [periplasm]

707. methanesulfonate transport via ABC system (periplasm), periplasmatic
   ATP [cytosol] + H2O [cytosol] + methanesulfonate [periplasm] -> ADP [cytosol] + H+ [cytosol] + methanesulfonate [cytosol] + phosphate [cytosol]

708. Metronidazole Beta-D-Glucuronide diffusion extracellular to periplasm
   Metronidazole Beta-D-Glucuronide [extracellular space] <-> Metronidazole Beta-D-Glucuronide [periplasm]

709. Glucuronate transport in via proton symport Metronidazole Beta-D-Glucuronide, periplasmatic
   H+ [periplasm] + Metronidazole Beta-D-Glucuronide [periplasm] -> H+ [cytosol] + Metronidazole Beta-D-Glucuronide [cytosol]

710. beta-glucuronidase reaction product export Metronidazole, periplasmatic
   Metronidazole [cytosol] -> Metronidazole [periplasm]

711. Metronidazole diffusion extracellular to periplasm
   Metronidazole [extracellular space] <-> Metronidazole [periplasm]

712. Sodium diffusion extracellular to periplasm
   Sodium [extracellular space] <-> Sodium [periplasm]

713. Sodium Proton Antiporter (H:Na Is 1:1), periplasmatic
   H+ [periplasm] + Sodium [cytosol] <-> H+ [cytosol] + Sodium [periplasm]

714. Nitrosochloramphenicol diffusion extracellular to periplasm
   Nitrosochloramphenicol [extracellular space] <-> Nitrosochloramphenicol [periplasm]

715. Transport of Ammonium ion, periplasmatic
   Ammonium [periplasm] <-> Ammonium [cytosol]

716. Ammonium diffusion extracellular to periplasm
   Ammonium [extracellular space] <-> Ammonium [periplasm]

717. NMN diffusion extracellular to periplasm
   NMN [extracellular space] <-> NMN [periplasm]

718. NMN permease, periplasmatic
   NMN [periplasm] -> NMN [cytosol]

719. Nitrite diffusion extracellular to periplasm
   Nitrite [extracellular space] <-> Nitrite [periplasm]

720. nitrite transport in via proton symport, irreversible, periplasmatic
   H+ [periplasm] + Nitrite [periplasm] -> H+ [cytosol] + Nitrite [cytosol]

721. nitrate transport in via nitrite antiport, periplasmatic
   Nitrite [cytosol] + Nitrate [periplasm] -> Nitrite [periplasm] + Nitrate [cytosol]

722. Nitrate diffusion extracellular to periplasm
   Nitrate [extracellular space] <-> Nitrate [periplasm]

723. Nisoldipine (M5) Glucuronide diffusion extracellular to periplasm
   Nisoldipine (M5) Glucuronide [extracellular space] <-> Nisoldipine (M5) Glucuronide [periplasm]

724. Glucuronate transport in via proton symport Nisoldipine (M5) Glucuronide, periplasmatic
   H+ [periplasm] + Nisoldipine (M5) Glucuronide [periplasm] -> H+ [cytosol] + Nisoldipine (M5) Glucuronide [cytosol]

725. beta-glucuronidase reaction product export Nisoldipine (M5), periplasmatic
   Nisoldipine (M5) [cytosol] -> Nisoldipine (M5) [periplasm]

726. Nisoldipine (M5) diffusion extracellular to periplasm
   Nisoldipine (M5) [extracellular space] <-> Nisoldipine (M5) [periplasm]

727. Norverapamil Glucuronide diffusion extracellular to periplasm
   Norverapamil Glucuronide [extracellular space] <-> Norverapamil Glucuronide [periplasm]

728. Glucuronate transport in via proton symport Norverapamil Glucuronide, periplasmatic
   H+ [periplasm] + Norverapamil Glucuronide [periplasm] -> H+ [cytosol] + Norverapamil Glucuronide [cytosol]

729. Norverapamil diffusion extracellular to periplasm
   Norverapamil [extracellular space] <-> Norverapamil [periplasm]

730. Nitrazepam, Benzalin, Neozepam diffusion extracellular to periplasm
   Nitrazepam, Benzalin, Neozepam [extracellular space] <-> Nitrazepam, Benzalin, Neozepam [periplasm]

731. N-Hydroxylated Phenacetin Glucuronide diffusion extracellular to periplasm
   N-Hydroxylated Phenacetin Glucuronide [extracellular space] <-> N-Hydroxylated Phenacetin Glucuronide [periplasm]

732. Glucuronate transport in via proton symport N-Hydroxylated Phenacetin Glucuronide, periplasmatic
   N-Hydroxylated Phenacetin Glucuronide [periplasm] + H+ [periplasm] -> N-Hydroxylated Phenacetin Glucuronide [cytosol] + H+ [cytosol]

733. beta-glucuronidase reaction product export N-Hydroxylated Phenacetin, periplasmatic
   N-Hydroxylated Phenacetin [cytosol] -> N-Hydroxylated Phenacetin [periplasm]

734. N-Hydroxylated Phenacetin diffusion extracellular to periplasm
   N-Hydroxylated Phenacetin [extracellular space] <-> N-Hydroxylated Phenacetin [periplasm]

735. O2 transport in via diffusion, periplasmatic
   O2 [periplasm] -> O2 [cytosol]

736. O2 diffusion extracellular to periplasm
   O2 [extracellular space] <-> O2 [periplasm]

737. octadecanoate (n-C18:0) diffusion extracellular to periplasm
   octadecanoate (n-C18:0) [extracellular space] <-> octadecanoate (n-C18:0) [periplasm]

738. Octadecanoate transport via proton symport, periplasmatic
   H+ [periplasm] + octadecanoate (n-C18:0) [periplasm] -> H+ [cytosol] + octadecanoate (n-C18:0) [cytosol]

739. O-Desmethylepigalantamine Glucuronide diffusion extracellular to periplasm
   O-Desmethylepigalantamine Glucuronide [extracellular space] <-> O-Desmethylepigalantamine Glucuronide [periplasm]

740. Glucuronate transport in via proton symport O-Desmethylepigalantamine Glucuronide, periplasmatic
   H+ [periplasm] + O-Desmethylepigalantamine Glucuronide [periplasm] -> H+ [cytosol] + O-Desmethylepigalantamine Glucuronide [cytosol]

741. beta-glucuronidase reaction product export O-Desmethylepigalantamine, periplasmatic
   O-Desmethylepigalantamine [cytosol] -> O-Desmethylepigalantamine [periplasm]

742. O-Desmethylepigalantamine diffusion extracellular to periplasm
   O-Desmethylepigalantamine [extracellular space] <-> O-Desmethylepigalantamine [periplasm]

743. O-Desmethylgalantamine Glucuronide diffusion extracellular to periplasm
   O-Desmethylgalantamine Glucuronide [extracellular space] <-> O-Desmethylgalantamine Glucuronide [periplasm]

744. Glucuronate transport in via proton symport O-Desmethylgalantamine Glucuronide, periplasmatic
   H+ [periplasm] + O-Desmethylgalantamine Glucuronide [periplasm] -> H+ [cytosol] + O-Desmethylgalantamine Glucuronide [cytosol]

745. beta-glucuronidase reaction product export O-Desmethylgalantamine, periplasmatic
   O-Desmethylgalantamine [cytosol] -> O-Desmethylgalantamine [periplasm]

746. O-Desmethylgalantamine diffusion extracellular to periplasm
   O-Desmethylgalantamine [extracellular space] <-> O-Desmethylgalantamine [periplasm]

747. Etravarine Monohydroxylated Glucuronide (M7) diffusion extracellular to periplasm
   Etravarine Monohydroxylated Glucuronide (M7) [extracellular space] <-> Etravarine Monohydroxylated Glucuronide (M7) [periplasm]

748. Glucuronate transport in via proton symport Etravarine Monohydroxylated Glucuronide (M7), periplasmatic
   H+ [periplasm] + Etravarine Monohydroxylated Glucuronide (M7) [periplasm] -> H+ [cytosol] + Etravarine Monohydroxylated Glucuronide (M7) [cytosol]

749. beta-glucuronidase reaction product export Etravarine Monohydroxylated (M1  M2  M3), periplasmatic
   Etravarine Monohydroxylated (M1, M2, M3) [cytosol] -> Etravarine Monohydroxylated (M1, M2, M3) [periplasm]

750. Etravarine Monohydroxylated (M1, M2, M3) diffusion extracellular to periplasm
   Etravarine Monohydroxylated (M1, M2, M3) [extracellular space] <-> Etravarine Monohydroxylated (M1, M2, M3) [periplasm]

751. Phenobarbital O-Glucuronide diffusion extracellular to periplasm
   Phenobarbital O-Glucuronide [extracellular space] <-> Phenobarbital O-Glucuronide [periplasm]

752. Glucuronate transport in via proton symport Phenobarbital O-Glucuronide, periplasmatic
   H+ [periplasm] + Phenobarbital O-Glucuronide [periplasm] -> H+ [cytosol] + Phenobarbital O-Glucuronide [cytosol]

753. beta-glucuronidase reaction product export P-Hydroxyphenobarbital, periplasmatic
   P-Hydroxyphenobarbital [cytosol] -> P-Hydroxyphenobarbital [periplasm]

754. P-Hydroxyphenobarbital diffusion extracellular to periplasm
   P-Hydroxyphenobarbital [extracellular space] <-> P-Hydroxyphenobarbital [periplasm]

755. Lead diffusion extracellular to periplasm
   Lead [extracellular space] <-> Lead [periplasm]

756. Lead (Pb+2) ABC transporter, periplasmatic
   ATP [cytosol] + H2O [cytosol] + Lead [cytosol] -> ADP [cytosol] + H+ [cytosol] + Lead [periplasm] + phosphate [cytosol]

757. p-Cresol diffusion extracellular to periplasm
   p-Cresol [extracellular space] <-> p-Cresol [periplasm]

758. p-cresol transport via proton symport, periplasmatic
   H+ [periplasm] + p-Cresol [periplasm] <-> H+ [cytosol] + p-Cresol [cytosol]

759. Protoheme diffusion extracellular to periplasm
   Protoheme [extracellular space] <-> Protoheme [periplasm]

760. Heme transport via ABC system, periplasmatic
   ATP [cytosol] + H2O [cytosol] + Protoheme [periplasm] -> ADP [cytosol] + H+ [cytosol] + Protoheme [cytosol] + phosphate [cytosol]

761. L-phenylalanine diffusion extracellular to periplasm
   L-phenylalanine [extracellular space] <-> L-phenylalanine [periplasm]

762. L-phenylalanine transport via proton symport, periplasmatic
   H+ [periplasm] + L-phenylalanine [periplasm] -> H+ [cytosol] + L-phenylalanine [cytosol]

763. Transport of L-Phenylalanine  via Diffusion, periplasmatic
   L-phenylalanine [periplasm] <-> L-phenylalanine [cytosol]

764. 3-(3-Hydroxyphenyl)Propionate Glucuronide diffusion extracellular to periplasm
   3-(3-Hydroxyphenyl)Propionate Glucuronide [extracellular space] <-> 3-(3-Hydroxyphenyl)Propionate Glucuronide [periplasm]

765. Glucuronate transport in via proton symport 3-(3-Hydroxyphenyl)Propionate Glucuronide, periplasmatic
   H+ [periplasm] + 3-(3-Hydroxyphenyl)Propionate Glucuronide [periplasm] -> H+ [cytosol] + 3-(3-Hydroxyphenyl)Propionate Glucuronide [cytosol]

766. beta-glucuronidase reaction product export 3-(3-hydroxyphenyl)propionate, periplasmatic
   p-hydroxyphenylpropionic acid [cytosol] -> p-hydroxyphenylpropionic acid [periplasm]

767. p-hydroxyphenylpropionic acid diffusion extracellular to periplasm
   p-hydroxyphenylpropionic acid [extracellular space] <-> p-hydroxyphenylpropionic acid [periplasm]

768. Phenacetin Glucuronide diffusion extracellular to periplasm
   Phenacetin Glucuronide [extracellular space] <-> Phenacetin Glucuronide [periplasm]

769. Glucuronate transport in via proton symport Phenacetin Glucuronide, periplasmatic
   H+ [periplasm] + Phenacetin Glucuronide [periplasm] -> H+ [cytosol] + Phenacetin Glucuronide [cytosol]

770. Pimelate diffusion extracellular to periplasm
   Pimelate [extracellular space] <-> Pimelate [periplasm]

771. pimelate transport via diffusion, reversible, periplasmatic
   Pimelate [periplasm] <-> Pimelate [cytosol]

772. phosphate transport via ABC system, periplasmatic
   ATP [cytosol] + H2O [cytosol] + phosphate [periplasm] -> ADP [cytosol] + H+ [cytosol] + 2 phosphate [cytosol]

773. PIt6b irreversible, periplasmatic
   H+ [periplasm] + phosphate [periplasm] -> H+ [cytosol] + phosphate [cytosol]

774. PIt7ir, periplasmatic
   3 Sodium [periplasm] + phosphate [periplasm] -> 3 Sodium [cytosol] + phosphate [cytosol]

775. hydrogenphosphate diffusion extracellular to periplasm
   phosphate [extracellular space] <-> phosphate [periplasm]

776. (R)-Pantothenate diffusion extracellular to periplasm
   (R)-Pantothenate [extracellular space] <-> (R)-Pantothenate [periplasm]

777. Pantothenate sodium symporter, periplasmatic
   Sodium [periplasm] + (R)-Pantothenate [periplasm] -> Sodium [cytosol] + (R)-Pantothenate [cytosol]

778. Diphosphate export via proton symport, periplasmatic
   H+ [cytosol] + Diphosphate [cytosol] -> H+ [periplasm] + Diphosphate [periplasm]

779. Diphosphate diffusion extracellular to periplasm
   Diphosphate [extracellular space] <-> Diphosphate [periplasm]

780. Probenecid Acyl Beta-D-Glucuronide diffusion extracellular to periplasm
   Probenecid Acyl Beta-D-Glucuronide [extracellular space] <-> Probenecid Acyl Beta-D-Glucuronide [periplasm]

781. Glucuronate transport in via proton symport Probenecid Acyl Beta-D-Glucuronide, periplasmatic
   H+ [periplasm] + Probenecid Acyl Beta-D-Glucuronide [periplasm] -> H+ [cytosol] + Probenecid Acyl Beta-D-Glucuronide [cytosol]

782. beta-glucuronidase reaction product export Probenecid, periplasmatic
   Probenecid [cytosol] -> Probenecid [periplasm]

783. Probenecid diffusion extracellular to periplasm
   Probenecid [extracellular space] <-> Probenecid [periplasm]

784. Prontosil Glucuronide diffusion extracellular to periplasm
   Prontosil Glucuronide [extracellular space] <-> Prontosil Glucuronide [periplasm]

785. Glucuronate transport in via proton symport Prontosil Glucuronide, periplasmatic
   H+ [periplasm] + Prontosil Glucuronide [periplasm] -> H+ [cytosol] + Prontosil Glucuronide [cytosol]

786. beta-glucuronidase reaction product export Prontosil, periplasmatic
   Prontosil [cytosol] -> Prontosil [periplasm]

787. Prontosil diffusion extracellular to periplasm
   Prontosil [extracellular space] <-> Prontosil [periplasm]

788. Propranolol Glucuronide diffusion extracellular to periplasm
   Propranolol Glucuronide [extracellular space] <-> Propranolol Glucuronide [periplasm]

789. Glucuronate transport in via proton symport Propranolol Glucuronide, periplasmatic
   H+ [periplasm] + Propranolol Glucuronide [periplasm] -> H+ [cytosol] + Propranolol Glucuronide [cytosol]

790. beta-glucuronidase reaction product export Propranolol, periplasmatic
   Propranolol [cytosol] -> Propranolol [periplasm]

791. Propranolol diffusion extracellular to periplasm
   Propranolol [extracellular space] <-> Propranolol [periplasm]

792. L-proline diffusion extracellular to periplasm
   L-proline [extracellular space] <-> L-proline [periplasm]

793. Transport of Proline via Pat4, periplasmatic
   L-proline [periplasm] <-> L-proline [cytosol]

794. L-proline transport via ABC system, periplasmatic
   ATP [cytosol] + H2O [cytosol] + L-proline [periplasm] -> ADP [cytosol] + H+ [cytosol] + phosphate [cytosol] + L-proline [cytosol]

795. L proline transport in via proton symport, periplasmatic
   H+ [periplasm] + L-proline [periplasm] -> H+ [cytosol] + L-proline [cytosol]

796. Paroxetine Mii Glucuronide diffusion extracellular to periplasm
   Paroxetine Mii Glucuronide [extracellular space] <-> Paroxetine Mii Glucuronide [periplasm]

797. Glucuronate transport in via proton symport Paroxetine Mii Glucuronide, periplasmatic
   H+ [periplasm] + Paroxetine Mii Glucuronide [periplasm] -> H+ [cytosol] + Paroxetine Mii Glucuronide [cytosol]

798. beta-glucuronidase reaction product export Paroxetine Mii, periplasmatic
   Paroxetine Mii [cytosol] -> Paroxetine Mii [periplasm]

799. Paroxetine Mii diffusion extracellular to periplasm
   Paroxetine Mii [extracellular space] <-> Paroxetine Mii [periplasm]

800. Paroxetine Mi Glucuronide diffusion extracellular to periplasm
   Paroxetine Mi Glucuronide [extracellular space] <-> Paroxetine Mi Glucuronide [periplasm]

801. Glucuronate transport in via proton symport Paroxetine Mi Glucuronide, periplasmatic
   H+ [periplasm] + Paroxetine Mi Glucuronide [periplasm] -> H+ [cytosol] + Paroxetine Mi Glucuronide [cytosol]

802. beta-glucuronidase reaction product export Paroxetine Mi, periplasmatic
   Paroxetine Mi [cytosol] -> Paroxetine Mi [periplasm]

803. Paroxetine Mi diffusion extracellular to periplasm
   Paroxetine Mi [extracellular space] <-> Paroxetine Mi [periplasm]

804. Putrescine diffusion extracellular to periplasm
   Putrescine [extracellular space] <-> Putrescine [periplasm]

805. Putrescine-ABC transport, periplasmatic, EC 3.6.3.31
   ATP [cytosol] + H2O [cytosol] + Putrescine [periplasm] -> ADP [cytosol] + H+ [cytosol] + phosphate [cytosol] + Putrescine [cytosol]

806. putrescine transport in via proton symport, periplasmatic
   H+ [periplasm] + Putrescine [periplasm] -> H+ [cytosol] + Putrescine [cytosol]

807. pitavastatin-glucuronide diffusion extracellular to periplasm
   pitavastatin-glucuronide [extracellular space] <-> pitavastatin-glucuronide [periplasm]

808. Glucuronate transport in via proton symport pitavastatin-glucuronide, periplasmatic
   H+ [periplasm] + pitavastatin-glucuronide [periplasm] -> H+ [cytosol] + pitavastatin-glucuronide [cytosol]

809. beta-glucuronidase reaction product export pitavastatin, periplasmatic
   pitavastatin [cytosol] -> pitavastatin [periplasm]

810. pitavastatin diffusion extracellular to periplasm
   pitavastatin [extracellular space] <-> pitavastatin [periplasm]

811. pravastatin glucuronide diffusion extracellular to periplasm
   pravastatin glucuronide [extracellular space] <-> pravastatin glucuronide [periplasm]

812. Glucuronate transport in via proton symport pravastatin glucuronide, periplasmatic
   H+ [periplasm] + pravastatin glucuronide [periplasm] -> H+ [cytosol] + pravastatin glucuronide [cytosol]

813. beta-glucuronidase reaction product export pravastatin, periplasmatic
   pravastatin [cytosol] -> pravastatin [periplasm]

814. pravastatin diffusion extracellular to periplasm
   pravastatin [extracellular space] <-> pravastatin [periplasm]

815. Ubiquinone-8 diffusion extracellular to periplasm
   Ubiquinone-8 [extracellular space] <-> Ubiquinone-8 [periplasm]

816. Lactam N-Glucuronide Of R406 diffusion extracellular to periplasm
   Lactam N-Glucuronide Of R406 [extracellular space] <-> Lactam N-Glucuronide Of R406 [periplasm]

817. Glucuronate transport in via proton symport Lactam N-Glucuronide Of R406, periplasmatic
   H+ [periplasm] + Lactam N-Glucuronide Of R406 [periplasm] -> H+ [cytosol] + Lactam N-Glucuronide Of R406 [cytosol]

818. beta-glucuronidase reaction product export R406, periplasmatic
   R406 [cytosol] -> R406 [periplasm]

819. R406 diffusion extracellular to periplasm
   R406 [extracellular space] <-> R406 [periplasm]

820. Glucuronide R529 diffusion extracellular to periplasm
   Glucuronide R529 [extracellular space] <-> Glucuronide R529 [periplasm]

821. Glucuronate transport in via proton symport Glucuronide R529, periplasmatic
   H+ [periplasm] + Glucuronide R529 [periplasm] -> H+ [cytosol] + Glucuronide R529 [cytosol]

822. beta-glucuronidase reaction product export R529, periplasmatic
   R529 [cytosol] -> R529 [periplasm]

823. R529 diffusion extracellular to periplasm
   R529 [extracellular space] <-> R529 [periplasm]

824. R788 (Fostamatinib) diffusion extracellular to periplasm
   R788 (Fostamatinib) [extracellular space] <-> R788 (Fostamatinib) [periplasm]

825. regorafenib-N-?î?Ö-glucuronide diffusion extracellular to periplasm
   regorafenib-N-ß-glucuronide [extracellular space] <-> regorafenib-N-ß-glucuronide [periplasm]

826. Glucuronate transport in via proton symport regorafenib-glucuronide, periplasmatic
   H+ [periplasm] + regorafenib-N-ß-glucuronide [periplasm] -> H+ [cytosol] + regorafenib-N-ß-glucuronide [cytosol]

827. beta-glucuronidase reaction product export regorafenib, periplasmatic
   Regorafenib [cytosol] -> Regorafenib [periplasm]

828. Regorafenib diffusion extracellular to periplasm
   Regorafenib [extracellular space] <-> Regorafenib [periplasm]

829. Repaglinide Acyl-Beta-D-Glucuronide diffusion extracellular to periplasm
   Repaglinide Acyl-Beta-D-Glucuronide [extracellular space] <-> Repaglinide Acyl-Beta-D-Glucuronide [periplasm]

830. Glucuronate transport in via proton symport Repaglinide Acyl-Beta-D-Glucuronide, periplasmatic
   H+ [periplasm] + Repaglinide Acyl-Beta-D-Glucuronide [periplasm] -> H+ [cytosol] + Repaglinide Acyl-Beta-D-Glucuronide [cytosol]

831. beta-glucuronidase reaction product export Repaglinide, periplasmatic
   Repaglinide [cytosol] -> Repaglinide [periplasm]

832. Repaglinide diffusion extracellular to periplasm
   Repaglinide [extracellular space] <-> Repaglinide [periplasm]

833. D-ribose diffusion extracellular to periplasm
   D-ribose [extracellular space] <-> D-ribose [periplasm]

834. D-ribose transport via ABC system, periplasmatic, EC 3.6.3.17
   ATP [cytosol] + H2O [cytosol] + D-ribose [periplasm] -> ADP [cytosol] + H+ [cytosol] + phosphate [cytosol] + D-ribose [cytosol]

835. D-ribose transport out via ABC system, periplasmatic
   ATP [cytosol] + H2O [cytosol] + D-ribose [cytosol] -> ADP [cytosol] + H+ [cytosol] + phosphate [cytosol] + D-ribose [periplasm]

836. SKF 104557 Carbamyl Glucuronide diffusion extracellular to periplasm
   SKF 104557 Carbamyl Glucuronide [extracellular space] <-> SKF 104557 Carbamyl Glucuronide [periplasm]

837. Glucuronate transport in via proton symport SKF 104557 Carbamyl Glucuronide, periplasmatic
   H+ [periplasm] + SKF 104557 Carbamyl Glucuronide [periplasm] -> H+ [cytosol] + SKF 104557 Carbamyl Glucuronide [cytosol]

838. beta-glucuronidase reaction product export SKF 104557  (N-Despropyl Ropinirole), periplasmatic
   SKF 104557 (N-Despropyl Ropinirole) [cytosol] -> SKF 104557 (N-Despropyl Ropinirole) [periplasm]

839. SKF 104557  (N-Despropyl Ropinirole) diffusion extracellular to periplasm
   SKF 104557 (N-Despropyl Ropinirole) [extracellular space] <-> SKF 104557 (N-Despropyl Ropinirole) [periplasm]

840. SKF 96990 Glucuronide diffusion extracellular to periplasm
   SKF 96990 Glucuronide [extracellular space] <-> SKF 96990 Glucuronide [periplasm]

841. Glucuronate transport in via proton symport SKF 96990 Glucuronide, periplasmatic
   H+ [periplasm] + SKF 96990 Glucuronide [periplasm] -> H+ [cytosol] + SKF 96990 Glucuronide [cytosol]

842. beta-glucuronidase reaction product export SKF 96990, periplasmatic
   SKF 96990 [cytosol] -> SKF 96990 [periplasm]

843. SKF 96990 diffusion extracellular to periplasm
   SKF 96990 [extracellular space] <-> SKF 96990 [periplasm]

844. SKF 89124 Glucuronide diffusion extracellular to periplasm
   SKF 89124 Glucuronide [extracellular space] <-> SKF 89124 Glucuronide [periplasm]

845. Glucuronate transport in via proton symport SKF 89124 Glucuronide, periplasmatic
   H+ [periplasm] + SKF 89124 Glucuronide [periplasm] -> H+ [cytosol] + SKF 89124 Glucuronide [cytosol]

846. beta-glucuronidase reaction product export Hydroxy Ropinirole, periplasmatic
   Hydroxy Ropinirole [cytosol] -> Hydroxy Ropinirole [periplasm]